Cardiolipin Biosynthesis CL(12:0/i-13:0/18:2(9Z,11Z)/24:0) (SMP0193240)

Organism: Homo sapiens
Category: Metabolite Pathway / Metabolic

Summary:
Cardiolipin (CL) is an important component of the inner mitochondrial membrane where it constitutes about 20% of the total lipid composition. It is essential for the optimal function of numerous enzymes that are involved in mitochondrial energy metabolism (Wikipedia). Cardiolipin biosynthesis occurs mainly in the mitochondria, but there also exists an alternative synthesis route for CDP-diacylglycerol that takes place in the endoplasmic reticulum. This second route may supplement this pathway. All membrane-localized enzymes are coloured dark green in the image. First, dihydroxyacetone phosphate (or glycerone phosphate) from glycolysis is used by the cytosolic enzyme glycerol-3-phosphate dehydrogenase [NAD(+)] to synthesize sn-glycerol 3-phosphate. Second, the mitochondrial outer membrane enzyme glycerol-3-phosphate acyltransferase esterifies an acyl-group to the sn-1 position of sn-glycerol 3-phosphate to form 1-acyl-sn-glycerol 3-phosphate (lysophosphatidic acid or LPA). Third, the enzyme 1-acyl-sn-glycerol-3-phosphate acyltransferase converts LPA into phosphatidic acid (PA or 1,2-diacyl-sn-glycerol 3-phosphate) by esterifying an acyl-group to the sn-2 position of the glycerol backbone. PA is then transferred to the inner mitochondrial membrane to continue cardiolipin synthesis. Fourth, magnesium-dependent phosphatidate cytidylyltransferase catalyzes the conversion of PA into CDP-diacylglycerol. Fifth, CDP-diacylglycerol--glycerol-3-phosphate 3-phosphatidyltransferase synthesizes phosphatidylglycerophosphate (PGP). Sixth, phosphatidylglycerophosphatase and protein-tyrosine phosphatase dephosphorylates PGP to form phosphatidylglycerol (PG). Last, cardiolipin synthase catalyzes the synthesis of cardiolipin by transferring a phosphatidyl group from a second CDP-diacylglycerol to PG. It requires a divalent metal cation cofactor.

References:
PMID 16678169, PMID 21173190, PMID 22409430, PMID 16460752, PMID 24549054, PMID 7772607, PMID 14702039, PMID 17974005